# Valine, leucine and isoleucine biosynthesis - Kosakonia sp. CCTCC M2018092
KEGG pathway kot00290
Organism: Kosakonia sp. CCTCC M2018092 (Prokaryotes > Bacteria > Enterobacteria > Kosakonia)
The steps and any description are KEGG's general ones. This genome's genes are matched to them by orthology.
Class: Metabolism > Amino acid metabolism

Valine/isoleucine biosynthesis, pyruvate => valine / 2-oxobutanoate => isoleucine (module M00019, complete in this genome):
Step 1: Pyruvate => (S)-2-Acetolactate. (S)-2-Acetolactate + CO2 <=> 2 Pyruvate (R00226, EC 2.2.1.6). Catalysed by acetolactate synthase I/II/III large subunit: EH164_00135, alsS (EH164_03240), EH164_18630, EH164_21655; acetolactate synthase I/III small subunit: EH164_00140, ilvN (EH164_18625); acetolactate synthase II small subunit: EH164_21650.
Step 2: (S)-2-Acetolactate <=> 3-Hydroxy-3-methyl-2-oxobutanoic acid (R05071, EC 1.1.1.86). Catalysed by ketol-acid reductoisomerase: EH164_21625.
Step 3: 3-Hydroxy-3-methyl-2-oxobutanoic acid <=> (R)-2,3-Dihydroxy-3-methylbutanoate. (R)-2,3-Dihydroxy-3-methylbutanoate + NADP+ <=> 3-Hydroxy-3-methyl-2-oxobutanoic acid + NADPH + H+ (R04440, EC 1.1.1.86). Catalysed by ketol-acid reductoisomerase: EH164_21625.
Alternative to steps 2-3: (S)-2-Acetolactate => (R)-2,3-Dihydroxy-3-methylbutanoate. (R)-2,3-Dihydroxy-3-methylbutanoate + NADP+ <=> (S)-2-Acetolactate + NADPH + H+ (R04439, EC 1.1.1.86). Catalysed by ketol-acid reductoisomerase: EH164_21625.
Step 4: (R)-2,3-Dihydroxy-3-methylbutanoate => 3-Methyl-2-oxobutanoic acid. (R)-2,3-Dihydroxy-3-methylbutanoate <=> 3-Methyl-2-oxobutanoic acid + H2O (R04441, EC 4.2.1.9). Catalysed by dihydroxy-acid dehydratase: EH164_21640.
Step 5: 3-Methyl-2-oxobutanoic acid => L-Valine. L-Valine + 2-Oxoglutarate <=> 3-Methyl-2-oxobutanoic acid + L-Glutamate (R01214, EC 2.6.1.42). Catalysed by branched-chain amino acid aminotransferase: EH164_21645.
Step 6: New starting compound: 2-Oxobutanoate => (S)-2-Aceto-2-hydroxybutanoate. Pyruvate + 2-Oxobutanoate <=> (S)-2-Aceto-2-hydroxybutanoate + CO2 (R08648, EC 2.2.1.6). Catalysed by acetolactate synthase I/II/III large subunit: EH164_00135, alsS, EH164_18630, EH164_21655; acetolactate synthase I/III small subunit: EH164_00140, ilvN; acetolactate synthase II small subunit: EH164_21650.
Step 7: (S)-2-Aceto-2-hydroxybutanoate <=> (R)-3-Hydroxy-3-methyl-2-oxopentanoate (R05069, EC 1.1.1.86). Catalysed by ketol-acid reductoisomerase: EH164_21625.
Step 8: (R)-3-Hydroxy-3-methyl-2-oxopentanoate <=> (R)-2,3-Dihydroxy-3-methylpentanoate. (R)-2,3-Dihydroxy-3-methylpentanoate + NADP+ <=> (R)-3-Hydroxy-3-methyl-2-oxopentanoate + NADPH + H+ (R05068, EC 1.1.1.86). Catalysed by ketol-acid reductoisomerase: EH164_21625.
Step 9: (R)-2,3-Dihydroxy-3-methylpentanoate => (S)-3-Methyl-2-oxopentanoic acid. (R)-2,3-Dihydroxy-3-methylpentanoate <=> (S)-3-Methyl-2-oxopentanoic acid + H2O (R05070, EC 4.2.1.9). Catalysed by dihydroxy-acid dehydratase: EH164_21640.
Step 10: (S)-3-Methyl-2-oxopentanoic acid => L-Isoleucine. L-Isoleucine + 2-Oxoglutarate <=> (S)-3-Methyl-2-oxopentanoic acid + L-Glutamate (R02199, EC 2.6.1.42). Catalysed by branched-chain amino acid aminotransferase: EH164_21645.

Leucine biosynthesis, 2-oxoisovalerate => 2-oxoisocaproate (module M00432, complete in this genome):
Step 1: 3-Methyl-2-oxobutanoic acid + Acetyl-CoA => alpha-Isopropylmalate. alpha-Isopropylmalate + CoA <=> Acetyl-CoA + 3-Methyl-2-oxobutanoic acid + H2O (R01213, EC 2.3.3.13). Catalysed by 2-isopropylmalate synthase: leuA (EH164_16185), EH164_18645.
Step 2: alpha-Isopropylmalate <=> (2R,3S)-3-Isopropylmalate. alpha-Isopropylmalate <=> 2-Isopropylmaleate + H2O (R03968, EC 4.2.1.33). Catalysed by 3-isopropylmalate/(R)-2-methylmalate dehydratase large subunit: leuC (EH164_18655); 3-isopropylmalate/(R)-2-methylmalate dehydratase small subunit: leuD (EH164_18660). Then: (2R,3S)-3-Isopropylmalate <=> 2-Isopropylmaleate + H2O (R04001, EC 4.2.1.33). Catalysed by 3-isopropylmalate/(R)-2-methylmalate dehydratase large subunit: leuC; 3-isopropylmalate/(R)-2-methylmalate dehydratase small subunit: leuD.
Step 3: (2R,3S)-3-Isopropylmalate => 4-Methyl-2-oxopentanoate. (2R,3S)-3-Isopropylmalate + NAD+ <=> (2S)-2-Isopropyl-3-oxosuccinate + NADH + H+ (R04426, EC 1.1.1.85). Catalysed by 3-isopropylmalate dehydrogenase: leuB (EH164_18650). Then: 4-Methyl-2-oxopentanoate + CO2 <=> (2S)-2-Isopropyl-3-oxosuccinate (R01652). Non-enzymatic.

Isoleucine biosynthesis, pyruvate => 2-oxobutanoate (module M00535, partly present):
Step 1: Pyruvate => (R)-2-Methylmalate. Reaction R07399. No gene is listed for this step.
Step 2: (R)-2-Methylmalate => 2-Methylmaleate. (R)-2-Methylmalate <=> 2-Methylmaleate + H2O (R03896, EC 4.2.1.35). Catalysed by 3-isopropylmalate/(R)-2-methylmalate dehydratase large subunit: leuC; 3-isopropylmalate/(R)-2-methylmalate dehydratase small subunit: leuD.
Step 3: 2-Methylmaleate => D-erythro-3-Methylmalate. 2-Methylmaleate + H2O <=> D-erythro-3-Methylmalate (R03898, EC 4.2.1.35). Catalysed by 3-isopropylmalate/(R)-2-methylmalate dehydratase large subunit: leuC; 3-isopropylmalate/(R)-2-methylmalate dehydratase small subunit: leuD.
Step 4: D-erythro-3-Methylmalate => 2-Oxobutanoate. 2-Oxobutanoate + CO2 + NADH + H+ <=> D-erythro-3-Methylmalate + NAD+ (R00994, EC 1.1.1.85). Catalysed by 3-isopropylmalate dehydrogenase: leuB.

Further reactions:
L-Threonine => 2-Oxobutanoate. L-Threonine <=> 2-Oxobutanoate + Ammonia (R00996, EC 4.3.1.19). Catalysed by threonine dehydratase: ilvA (EH164_21635); L-serine/L-threonine ammonia-lyase: EH164_06535.
3-Methyl-2-oxobutanoic acid <=> L-Valine. L-Valine + Pyruvate <=> 3-Methyl-2-oxobutanoic acid + L-Alanine (R01215, EC 2.6.1.66). Catalysed by valine--pyruvate aminotransferase: EH164_00680; alanine-synthesizing transaminase: EH164_07125.
L-Leucine <=> 4-Methyl-2-oxopentanoate. L-Leucine + 2-Oxoglutarate <=> 4-Methyl-2-oxopentanoate + L-Glutamate (R01090, EC 2.6.1.42). Catalysed by branched-chain amino acid aminotransferase: EH164_21645.

Compounds on the reference map, across all species:
Pyruvate; Acetyl-CoA; 2-Oxobutanoate; L-Leucine; 3-Methyl-2-oxobutanoic acid; L-Valine; L-Threonine; 4-Methyl-2-oxopentanoate; L-Isoleucine; (S)-3-Methyl-2-oxopentanoic acid; 2-Methylmaleate; alpha-Isopropylmalate; (R)-2-Methylmalate; 2-Isopropylmaleate; 3-Hydroxy-3-methyl-2-oxobutanoic acid; (2S)-2-Isopropyl-3-oxosuccinate; (R)-2,3-Dihydroxy-3-methylbutanoate; (2R,3S)-3-Isopropylmalate; (S)-2-Aceto-2-hydroxybutanoate; (R)-2,3-Dihydroxy-3-methylpentanoate; (S)-2-Acetolactate; D-erythro-3-Methylmalate; (R)-3-Hydroxy-3-methyl-2-oxopentanoate

Modules complete in this genome:
Valine/isoleucine biosynthesis, pyruvate => valine / 2-oxobutanoate => isoleucine (M00019)
Isoleucine biosynthesis, threonine => 2-oxobutanoate => isoleucine (M00570)
Leucine biosynthesis, 2-oxoisovalerate => 2-oxoisocaproate (M00432)

Related pathways:
Glycine, serine and threonine metabolism; Valine, leucine and isoleucine degradation; Pyruvate metabolism
